Cardiolipin Biosynthesis CL(16:0/18:1(11Z)/18:3(9Z,12Z,15Z)/20:1(13Z)) (SMP0081093, PW082109)

Organism: Arabidopsis thaliana
Category: Metabolite Pathway / Metabolic

Summary
Cardiolipin (CL) is an important component of the inner mitochondrial membrane, and it is essential for the optimal function of numerous enzymes that are involved in mitochondrial energy metabolism (Wikipedia). Cardiolipin biosynthesis occurs mainly in the mitochondria. All membrane-localized enzymes are coloured dark green in the image. First, dihydroxyacetone phosphate (or glycerone phosphate) from glycolysis is used by the chloroplastic enzyme glycerol-3-phosphate dehydrogenase [NAD(+)] to synthesize sn-glycerol 3-phosphate. Second, the mitochondrial enzyme glycerol-3-phosphate acyltransferase esterifies an acyl-group to the sn-1 position of sn-glycerol 3-phosphate to form 1-acyl-sn-glycerol 3-phosphate (lysophosphatidic acid or LPA). Third, the enzyme 1-acyl-sn-glycerol-3-phosphate acyltransferase converts LPA into phosphatidic acid (PA or 1,2-diacyl-sn-glycerol 3-phosphate) by esterifying an acyl-group to the sn-2 position of the glycerol backbone. PA is then transferred to the inner mitochondrial membrane to continue cardiolipin synthesis. Fourth, magnesium-dependent phosphatidate cytidylyltransferase catalyzes the conversion of PA into CDP-diacylglycerol. Fifth, CDP-diacylglycerol--glycerol-3-phosphate 3-phosphatidyltransferase synthesizes phosphatidylglycerophosphate (PGP). Sixth, phosphatidylglycerophosphatase and protein-tyrosine phosphatase dephosphorylates PGP to form phosphatidylglycerol (PG). Last, cardiolipin synthase catalyzes the synthesis of cardiolipin by transferring a phosphatidyl group from a second CDP-diacylglycerol to PG. It requires a divalent metal cation cofactor.

Reactions and transport
1. NADH + Dihydroxyacetone phosphate + Hydrogen Ion => NAD + Glycerol 3-phosphate; catalysed by Glycerol-3-phosphate dehydrogenase [NAD(+)], chloroplastic (DHAPRD)
2. Palmityl-CoA + Glycerol 3-phosphate => Coenzyme A + LPA(16:0/0:0); catalysed by glycerol-3-phosphate acyltransferase 1 (GPAT1)
3. LPA(16:0/0:0) + cis-Vaccenoyl-CoA => Coenzyme A + PA(16:0/18:1(11Z)); catalysed by 1-acyl-sn-glycerol-3-phosphate acyltransferase 3 (LPAT3)
4. Transport: PA(16:0/18:1(11Z)) [Mitochondrial Outer Membrane] => PA(16:0/18:1(11Z)) [Mitochondrial Inner Membrane]
5. Cytidine triphosphate + PA(16:0/18:1(11Z)) => CDP-DG(16:0/18:1(11Z)) + Pyrophosphate; catalysed by Phosphatidate cytidylyltransferase 1 (CDS1); EC 2.7.7.41
6. CDP-DG(16:0/18:1(11Z)) + Glycerol 3-phosphate => Cytidine monophosphate + PGP(16:0/18:1(11Z)); catalysed by CDP-diacylglycerol--glycerol-3-phosphate 3-phosphatidyltransferase 1, chloroplastic (PGP1); EC 2.7.8.5
7. Water + PGP(16:0/18:1(11Z)) => PG(16:0/18:1(11Z)) + Phosphate; catalysed by Putative dual specificity protein phosphatase DSP8 (AT2G35680)
8. CDP-DG(18:3(9Z,12Z,15Z)/20:1(13Z)) + PG(16:0/18:1(11Z)) => Cytidine monophosphate + CL(16:0/18:1(11Z)/18:3(9Z,12Z,15Z)/20:1(13Z)); catalysed by Cardiolipin synthase (CMP-forming), mitochondrial (CLS)

Linked pathways
Glycolysis via Dihydroxyacetone phosphate

Proteins
Cardiolipin synthase (CMP-forming), mitochondrial (CLS, Q93YW7); Phosphatidate cytidylyltransferase 1 (CDS1, O04928); 1-acyl-sn-glycerol-3-phosphate acyltransferase 3 (LPAT3, Q9SYC8); Putative dual specificity protein phosphatase DSP8 (AT2G35680, Q9ZQP1); glycerol-3-phosphate acyltransferase 1 (GPAT1, Q9SHJ5); CDP-diacylglycerol--glycerol-3-phosphate 3-phosphatidyltransferase 1, chloroplastic (PGP1, O80952); Glycerol-3-phosphate dehydrogenase [NAD(+)] 1, chloroplastic (DHAPRD, Q9SCX9)

Metabolites
CDP-DG(16:0/18:1(11Z)); CDP-DG(18:3(9Z,12Z,15Z)/20:1(13Z)); CL(16:0/18:1(11Z)/18:3(9Z,12Z,15Z)/20:1(13Z)); Coenzyme A; Cytidine monophosphate; Cytidine triphosphate; Dihydroxyacetone phosphate; Glycerol 3-phosphate; Hydrogen Ion; LPA(16:0/0:0); NAD; NADH; PA(16:0/18:1(11Z)); PG(16:0/18:1(11Z)); PGP(16:0/18:1(11Z)); Palmityl-CoA; Phosphate; Pyrophosphate; Water; cis-Vaccenoyl-CoA

References
PMID 22409430, PMID 22303259, PMID 9628582, PMID 27862469, PMID 14593172, PMID 12897259, PMID 11130712, PMID 14993207, PMID 9085581, PMID 12068104, PMID 10617197